Exchange and demand reactions in Homo sapiens
Subsystem of A498_Zielinski_2017_core (PhysiCelldFBA/dfba_sbml_models), a genome-scale metabolic model of Homo sapiens. It holds 35 reactions.

Boundary reactions, extracellular space, leaves the system: L-Alanine; Citrate; CO2; L-Glutamate; Glycine; L-Lactate; Ornithine; L-Proline; Urea; L-Malate.

Boundary reactions, extracellular space, both ways: L-Arginine; L-Asparagine; Choline; Chloride; H+; H2O; potassium; Sodium; Ammonium; Phosphate.

Boundary reactions, extracellular space, enters the system: L-Aspartate; D-Glucose; L-Glutamine; L-Isoleucine; L-Leucine; L-Lysine; O2; L-Phenylalanine; L-Serine; L-Threonine; L-Tryptophan; L-Tyrosine; L-Valine.

Boundary reactions, cytosol, enters the system: Guanidinoacetate; Tyr-194 of apo-glycogenin protein (primer for glycogen synthesis).